Folate biosynthesis in Alicycliphilus denitrificans (strain DSM 14773 / CIP 107495 / K601)
Subsystem of Path2Models BMID000000141259, a genome-scale metabolic model of Alicycliphilus denitrificans (strain DSM 14773 / CIP 107495 / K601). It holds 26 reactions and 24 genes.
The model assigns no subsystems; reactions are grouped by the KEGG pathway of their KEGG reaction, so a group may be only a fragment of its pathway. Arrows are two-way because the pipeline did not curate directions.

reaction | equation | compartment | EC | gene rule | PMID
MNXR14999_i: dihydrofolate:NAD+ oxidoreductase | H(+) + NADH(2-) + folate <-> dihydrofolate(2-) + NAD(+) | intracellular | 1.5.1.3 | Alide2_1446 | -
MNXR14705_i: 5,6,7,8-tetrahydrofolate:NAD+ oxidoreductase | H(+) + NADH(2-) + dihydrofolate(2-) <-> (6S)-5,6,7,8-tetrahydrofolate + NAD(+) | intracellular | 1.5.1.3 | Alide2_1446 | -
MNXR14706_i: 5,6,7,8-tetrahydrofolate:NAD+ oxidoreductase | 2 H(+) + 2 NADH(2-) + folate <-> (6S)-5,6,7,8-tetrahydrofolate + 2 NAD(+) | intracellular | 1.5.1.3 | Alide2_1446 | -
MNXR1561_i: 5,6,7,8-tetrahydrofolate:NADP+ oxidoreductase | H(+) + dihydrofolate(2-) + NADPH <-> NADP(+) + (6S)-5,6,7,8-tetrahydrofolate | intracellular | 1.5.1.3 | Alide2_1446 or MetaCyc_GHU6_1463_MONOMER | -
MNXR2269_i: dihydrofolate:NADP+ oxidoreductase | H(+) + NADPH + folate <-> dihydrofolate(2-) + NADP(+) | intracellular | 1.5.1.3 | Alide2_1446 | -
MNXR32670_i: 7,8-dihydropteroate:L-glutamate ligase (ADP-forming) | H(+) + dihydrofolate(2-) + ADP + phosphate <-> ATP + L-glutamate + 7,8-dihydropteroate | intracellular | 6.3.2.12, 6.3.2.17 | Alide2_3416 or MetaCyc_GHU6_3459_MONOMER | -
MNXR55231_i: 2-amino-4-hydroxy-6-hydroxymethyl-7,8-dihydropteridine-diphosphate:4-aminobenzoate 2-amino-4-hydroxydihydropteridine-6-methenyltransferase | 2-Amino-4-hydroxy-6-hydroxymethyl-7,8-dihydropteridine diphosphate + 4-aminobenzoate <-> diphosphate(3-) + 7,8-dihydropteroate | intracellular | 2.5.1.15 | Alide2_2674 or MetaCyc_GHU6_2706_MONOMER | -
MNXR1587_i: 2-amino-4-hydroxy-6-hydroxymethyl-7,8-dihydropteridine:4-aminobenzoate 2-amino-4-hydroxydihydropteridine-6-methenyltransferase | H2O + 7,8-dihydropteroate <-> 4-aminobenzoate + 2-amino-6-(hydroxymethyl)-7,8-dihydropteridin-4-ol | intracellular | 2.5.1.15 | Alide2_2674 | -
MNXR55638_i: ATP:2-amino-4-hydroxy-6-hydroxymethyl-7,8-dihydropteridine 6'-pyrophosphotransferase | H(+) + 2-Amino-4-hydroxy-6-hydroxymethyl-7,8-dihydropteridine diphosphate + AMP <-> ATP + 2-amino-6-(hydroxymethyl)-7,8-dihydropteridin-4-ol | intracellular | 2.7.6.3 | Alide2_3512 or MetaCyc_GHU6_3558_MONOMER | -
MNXR1567_i: 2-amino-4-hydroxy-6-(D-erythro-1,2,3-trihydroxypropyl)-7,8-dihydropteridine glycolaldehyde-lyase | 7,8-dihydroneopterin <-> glycolaldehyde + 2-amino-6-(hydroxymethyl)-7,8-dihydropteridin-4-ol | intracellular | 4.1.2.25 | Alide2_0557 or Alide2_0558 or MetaCyc_GHU6_562_MONOMER or MetaCyc_GHU6_563_MONOMER | -
MNXR467_i: 4-amino-4-deoxychorismate pyruvate-lyase | H(+) + pyruvate + 4-aminobenzoate <-> 4-amino-4-deoxychorismate(1-) | intracellular | 4.1.3.38 | Alide2_1013 or MetaCyc_GHU6_3233_MONOMER | -
MNXR30623_i: chorismate:L-glutamine aminotransferase | chorismate(2-) + L-glutamine zwitterion <-> 4-amino-4-deoxychorismate(1-) + L-glutamate | intracellular | 2.6.1.85 | Alide2_1013 or MetaCyc_GHU6_1021_MONOMER | -
MNXR36005_i: Tetrahydrofolyl-[Glu](n):L-glutamate gamma-ligase (ADP-forming) | Tetrahydrofolyl-[Glu](n) + ATP + L-glutamate <-> Tetrahydrofolyl-[Glu](n) + ADP + phosphate | intracellular | 6.3.2.17 | Alide2_3416 | -
MNXR55940_i: Tetrahydrofolate:L-glutamate gamma-ligase (ADP-forming) | ATP + (6S)-5,6,7,8-tetrahydrofolate + L-glutamate <-> a tetrahydrofolate-glutamate + ADP + phosphate | intracellular | 6.3.2.17 | Alide2_3416 | -
MNXR61132_i: GTP 8,9-lyase (cyclic pyranopterin monophosphate-forming) | H2O + GTP <-> diphosphate(3-) + cyclic pyranopterin monophosphate hydrate | intracellular | 4.1.99.18 | Alide2_3149 or Alide2_4597 | -
MNXR61133_i: R09395 | cyclic pyranopterin monophosphate hydrate + 2 a sulfur acceptor <-> Molybdopterin | intracellular | - | Alide2_1181 or Alide2_1186 | -
MNXR1717_i: R04638 | H2O + 7,8-dihydroneopterin 3'-triphosphate(4-) <-> H(+) + diphosphate(3-) + 7,8-dihydroneopterin 3'-phosphate(2-) | intracellular | 3.6.1.-, 3.6.1.n4 | - | -
MNXR1716_i: R04621 | phosphate + 7,8-dihydroneopterin <-> 7,8-dihydroneopterin 3'-phosphate(2-) + H2O | intracellular | 3.6.1.- | - | -
MNXR14707_i: 5,6,7,8-tetrahydrofolate:NADP+ oxidoreductase | 2 H(+) + 2 NADPH + folate <-> 2 NADP(+) + (6S)-5,6,7,8-tetrahydrofolate | intracellular | 1.5.1.3 | Alide2_1446 | -
MNXR8748_i: 7-aminomethyl-7-carbaguanine:NADP+ oxidoreductase | 3 H(+) + 7-cyano-7-deazaguanine + 2 NADPH <-> 7-ammoniomethyl-7-deazaguanine + 2 NADP(+) | intracellular | 1.7.1.13 | Alide2_1248 or MetaCyc_GHU6_1260_MONOMER | -
MNXR59688_i: 2-Amino-4-hydroxy-6-(erythro-1,2,3-trihydroxypropyl) dihydropteridine triphosphate hydrolase | H(+) + H2O + 7,8-dihydroneopterin 3'-triphosphate(4-) <-> 2,5-Diamino-6-(5'-triphosphoryl-3',4'-trihydroxy-2'-oxopentyl)- amino-4-oxopyrimidine | intracellular | 3.5.4.16 | Alide2_0927 | -
MNXR59765_i: 2,5-Diaminopyrimidine nucleoside triphosphate mutase | H(+) + triaminopyrimidine triphosphate <-> 2,5-Diamino-6-(5'-triphosphoryl-3',4'-trihydroxy-2'-oxopentyl)- amino-4-oxopyrimidine | intracellular | 3.5.4.16 | Alide2_0927 | -
MNXR59148_i: GTP 8,9-hydrolase | H(+) + H2O + GTP <-> Formamidopyrimidine nucleoside triphosphate | intracellular | 3.5.4.16 | Alide2_0927 | -
MNXR59764_i: formamidopyrimidine nucleoside triphosphate amidohydrolase | H2O + Formamidopyrimidine nucleoside triphosphate <-> 2 H(+) + formate + triaminopyrimidine triphosphate | intracellular | 3.5.4.16 | Alide2_0927 | -
MNXR603_i: 2-Amino-4-hydroxy-6-(erythro-1,2,3-trihydroxypropyl) dihydropteridine triphosphate phosphohydrolase (alkaline optimum) | 3 H2O + 7,8-dihydroneopterin 3'-triphosphate(4-) <-> 2 H(+) + 3 phosphate + 7,8-dihydroneopterin | intracellular | 3.1.3.1 | Alide2_1399 | -
MNXR19155_i: 7-carboxy-7-carbaguanine:ammonia ligase (ADP-forming) | H(+) + H2O + 7-cyano-7-deazaguanine + ADP + phosphate <-> NH4(+) + ATP + 7-carboxy-7-deazaguanine | intracellular | 6.3.4.20 | Alide2_3425 | -

Genes: Alide2_1446, MetaCyc_GHU6_1463_MONOMER, Alide2_1013, MetaCyc_GHU6_1021_MONOMER, MetaCyc_GHU6_3233_MONOMER, Alide2_3416, MetaCyc_GHU6_3459_MONOMER, Alide2_2674, MetaCyc_GHU6_2706_MONOMER, Alide2_3512, MetaCyc_GHU6_3558_MONOMER, Alide2_0557, Alide2_0558, MetaCyc_GHU6_562_MONOMER, MetaCyc_GHU6_563_MONOMER, Alide2_0927, Alide2_1399, Alide2_3149, Alide2_4597, Alide2_1181, Alide2_1186, Alide2_3425, Alide2_1248, MetaCyc_GHU6_1260_MONOMER